One subsystem of 2702.503 (emmamglass/bacterialvaginosis_interactions), a genome-scale metabolic model of Gardnerella vaginalis: 5 reactions and 7 genes.
The model file names no subsystems; reactions are grouped by the subsystem or pathway that their identifiers have in BiGG, VMH, KEGG or MetaCyc, so a group may be only a fragment of its pathway.
The model names genes by KEGG entries, such as gvg:HMPREF0421_21097. These are probably homologs, not this organism's own genes.

- UDP-glucose + D-Galactose 1-phosphate ⇌ UDP-galactose + Glucose-1-phosphate in the cytosol. UDPglucose:alpha-D-galactose-1-phosphate uridylyltransferase (EC 2.7.7.12), encoded by gvg:HMPREF0421_21097 or blo:BL1643.
- UDP-glucose ⇌ UDP-galactose in the cytosol. 4-epimerase (EC 5.1.3.2), encoded by gvg:HMPREF0421_21174.
- UDP-galactose ⇌ UDP-D-galacto-1,4-furanose in the cytosol. UDP-D-galactopyranose furanomutase (EC 5.4.99.9), encoded by gva:HMPREF0424_1179 or agv:OJF2_40660.
- Sucrose + H2O ⇌ D-Fructose + ALPHA-D-GLUCOSE in the cytosol. Sucrose Alpha-Glucohydrolase (EC 3.2.1.10, 3.2.1.20, 3.2.1.26), encoded by gva:HMPREF0424_1332.
- beta-Lactose + H2O ⇌ beta D-Galactose + ALPHA-D-GLUCOSE in the cytosol. Lactose galactohydrolase (EC 3.2.1.108), encoded by stv:V470_03170.

Genes: gvg:HMPREF0421_21097, blo:BL1643, gva:HMPREF0424_1332, stv:V470_03170, gvg:HMPREF0421_21174, gva:HMPREF0424_1179, agv:OJF2_40660

Subsystem: Galactose metabolism